# Biosynthesis of secondary metabolites - Pandoraea norimbergensis (part 1 of 3)
KEGG pathway pnr01110
Organism: Pandoraea norimbergensis (Prokaryotes > Bacteria > Betaproteobacteria > Pandoraea)
Projected from a reference pathway through KEGG orthologs, so not all of it need apply to this organism.
Class: Pathway map

Valine/isoleucine biosynthesis, pyruvate => valine / 2-oxobutanoate => isoleucine (module M00019, complete in this genome):
1) Pyruvate <=> (S)-2-Acetolactate. (S)-2-Acetolactate + CO2 <=> 2 Pyruvate (R00226, EC 2.2.1.6). Catalysed by acetolactate synthase I/II/III large subunit: AT302_01090, AT302_16990, AT302_18520; acetolactate synthase I/III small subunit: AT302_16995.
2) (S)-2-Acetolactate <=> 3-Hydroxy-3-methyl-2-oxobutanoic acid (R05071, EC 1.1.1.86). Catalysed by ketol-acid reductoisomerase: AT302_17000.
3) 3-Hydroxy-3-methyl-2-oxobutanoic acid <=> (R)-2,3-Dihydroxy-3-methylbutanoate. (R)-2,3-Dihydroxy-3-methylbutanoate + NADP+ <=> 3-Hydroxy-3-methyl-2-oxobutanoic acid + NADPH + H+ (R04440, EC 1.1.1.86). Catalysed by ketol-acid reductoisomerase: AT302_17000.
  Alternative to steps 2-3: (S)-2-Acetolactate => (R)-2,3-Dihydroxy-3-methylbutanoate. (R)-2,3-Dihydroxy-3-methylbutanoate + NADP+ <=> (S)-2-Acetolactate + NADPH + H+ (R04439, EC 1.1.1.86). Catalysed by ketol-acid reductoisomerase: AT302_17000.
4) (R)-2,3-Dihydroxy-3-methylbutanoate <=> 3-Methyl-2-oxobutanoic acid. (R)-2,3-Dihydroxy-3-methylbutanoate <=> 3-Methyl-2-oxobutanoic acid + H2O (R04441, EC 4.2.1.9). Catalysed by dihydroxy-acid dehydratase: AT302_00900, AT302_00905, AT302_16290.
5) 3-Methyl-2-oxobutanoic acid <=> L-Valine. L-Valine + 2-Oxoglutarate <=> 3-Methyl-2-oxobutanoic acid + L-Glutamate (R01214, EC 2.6.1.42). Catalysed by branched-chain amino acid aminotransferase: AT302_11525.
6) New starting compound: 2-Oxobutanoate <=> (S)-2-Aceto-2-hydroxybutanoate. Pyruvate + 2-Oxobutanoate <=> (S)-2-Aceto-2-hydroxybutanoate + CO2 (R08648, EC 2.2.1.6). Catalysed by acetolactate synthase I/II/III large subunit: AT302_01090, AT302_16990, AT302_18520; acetolactate synthase I/III small subunit: AT302_16995.
7) (S)-2-Aceto-2-hydroxybutanoate <=> (R)-3-Hydroxy-3-methyl-2-oxopentanoate (R05069, EC 1.1.1.86). Catalysed by ketol-acid reductoisomerase: AT302_17000.
8) (R)-3-Hydroxy-3-methyl-2-oxopentanoate <=> (R)-2,3-Dihydroxy-3-methylpentanoate. (R)-2,3-Dihydroxy-3-methylpentanoate + NADP+ <=> (R)-3-Hydroxy-3-methyl-2-oxopentanoate + NADPH + H+ (R05068, EC 1.1.1.86). Catalysed by ketol-acid reductoisomerase: AT302_17000.
9) (R)-2,3-Dihydroxy-3-methylpentanoate <=> (S)-3-Methyl-2-oxopentanoic acid. (R)-2,3-Dihydroxy-3-methylpentanoate <=> (S)-3-Methyl-2-oxopentanoic acid + H2O (R05070, EC 4.2.1.9). Catalysed by dihydroxy-acid dehydratase: AT302_00900, AT302_00905, AT302_16290.
10) (S)-3-Methyl-2-oxopentanoic acid <=> L-Isoleucine. L-Isoleucine + 2-Oxoglutarate <=> (S)-3-Methyl-2-oxopentanoic acid + L-Glutamate (R02199, EC 2.6.1.42). Catalysed by branched-chain amino acid aminotransferase: AT302_11525.

Histidine biosynthesis, PRPP => histidine (module M00026, complete in this genome):
1) 5-Phospho-alpha-D-ribose 1-diphosphate <=> 1-(5-Phospho-D-ribosyl)-ATP. 1-(5-Phospho-D-ribosyl)-ATP + Diphosphate <=> ATP + 5-Phospho-alpha-D-ribose 1-diphosphate (R01071, EC 2.4.2.17). Catalysed by ATP phosphoribosyltransferase: AT302_06125; ATP phosphoribosyltransferase regulatory subunit: AT302_23930.
2) 1-(5-Phospho-D-ribosyl)-ATP <=> Phosphoribosyl-AMP. 1-(5-Phospho-D-ribosyl)-ATP + H2O <=> Phosphoribosyl-AMP + Diphosphate (R04035, EC 3.6.1.31). Catalysed by phosphoribosyl-ATP pyrophosphohydrolase: AT302_06075.
3) Phosphoribosyl-AMP <=> 5-(5-Phospho-D-ribosylaminoformimino)-1-(5-phosphoribosyl)-imidazole-4-carboxamide. Phosphoribosyl-AMP + H2O <=> 5-(5-Phospho-D-ribosylaminoformimino)-1-(5-phosphoribosyl)-imidazole-4-carboxamide (R04037, EC 3.5.4.19). Catalysed by phosphoribosyl-AMP cyclohydrolase: AT302_06080.
4) 5-(5-Phospho-D-ribosylaminoformimino)-1-(5-phosphoribosyl)-imidazole-4-carboxamide <=> N-(5'-Phospho-D-1'-ribulosylformimino)-5-amino-1-(5''-phospho-D-ribosyl)-4-imidazolecarboxamide (R04640, EC 5.3.1.16). Catalysed by phosphoribosylformimino-5-aminoimidazole carboxamide ribotide isomerase: AT302_06090.
5) N-(5'-Phospho-D-1'-ribulosylformimino)-5-amino-1-(5''-phospho-D-ribosyl)-4-imidazolecarboxamide <=> D-erythro-1-(Imidazol-4-yl)glycerol 3-phosphate. N-(5'-Phospho-D-1'-ribulosylformimino)-5-amino-1-(5''-phospho-D-ribosyl)-4-imidazolecarboxamide + L-Glutamine <=> D-erythro-1-(Imidazol-4-yl)glycerol 3-phosphate + 1-(5'-Phosphoribosyl)-5-amino-4-imidazolecarboxamide + L-Glutamate (R04558, EC 4.3.2.10). Catalysed by imidazole glycerol-phosphate synthase subunit HisF: AT302_06085; imidazole glycerol-phosphate synthase subunit HisH: AT302_06095.
6) D-erythro-1-(Imidazol-4-yl)glycerol 3-phosphate <=> 3-(Imidazol-4-yl)-2-oxopropyl phosphate. D-erythro-1-(Imidazol-4-yl)glycerol 3-phosphate <=> 3-(Imidazol-4-yl)-2-oxopropyl phosphate + H2O (R03457, EC 4.2.1.19). Catalysed by imidazoleglycerol-phosphate dehydratase: AT302_06105.
7) 3-(Imidazol-4-yl)-2-oxopropyl phosphate <=> L-Histidinol phosphate. L-Histidinol phosphate + 2-Oxoglutarate <=> 3-(Imidazol-4-yl)-2-oxopropyl phosphate + L-Glutamate (R03243, EC 2.6.1.9). Catalysed by histidinol-phosphate aminotransferase: AT302_06110, AT302_24320.
8) L-Histidinol phosphate <=> L-Histidinol. L-Histidinol phosphate + H2O <=> L-Histidinol + Orthophosphate (R03013, EC 3.1.3.15). Catalysed by histidinol-phosphatase: AT302_26305.
9) L-Histidinol <=> L-Histidinal. L-Histidinol + NAD+ <=> L-Histidinal + NADH + H+ (R03012, EC 1.1.1.23). Catalysed by histidinol dehydrogenase: AT302_06120.
10) L-Histidinal <=> L-Histidine. L-Histidinal + H2O + NAD+ <=> L-Histidine + NADH + H+ (R01163, EC 1.1.1.23). Catalysed by histidinol dehydrogenase: AT302_06120.

Ubiquinone biosynthesis, prokaryotes, chorismate (+ polyprenyl-PP) => ubiquinol (module M00117, complete in this genome):
1) Chorismate <=> 4-Hydroxybenzoate. 4-Hydroxybenzoate + Pyruvate <=> Chorismate (R01302, EC 4.1.3.40). Catalysed by chorismate lyase: AT302_25060.
2) 4-Hydroxybenzoate + all-trans-Polyprenyl diphosphate <=> 4-Hydroxy-3-polyprenylbenzoate. all-trans-Polyprenyl diphosphate + 4-Hydroxybenzoate <=> 4-Hydroxy-3-polyprenylbenzoate + Diphosphate (R05000, EC 2.5.1.39). Catalysed by 4-hydroxybenzoate polyprenyltransferase: AT302_03255.
3) 4-Hydroxy-3-polyprenylbenzoate <=> 2-Polyprenylphenol. 2-Polyprenylphenol + CO2 <=> 4-Hydroxy-3-polyprenylbenzoate (R04985, EC 4.1.1.98). Catalysed by 4-hydroxy-3-polyprenylbenzoate decarboxylase: AT302_01360; flavin prenyltransferase: AT302_05600.
4) 2-Polyprenylphenol <=> 2-Polyprenyl-6-hydroxyphenol. 2-Polyprenylphenol + NADPH + H+ + Oxygen <=> 2-Polyprenyl-6-hydroxyphenol + NADP+ + H2O (R08768, EC 1.14.13.240). Catalysed by 2-polyprenylphenol 6-hydroxylase: AT302_05510.
5) 2-Polyprenyl-6-hydroxyphenol <=> 2-Polyprenyl-6-methoxyphenol. 2-Polyprenyl-6-hydroxyphenol + S-Adenosyl-L-methionine <=> 2-Polyprenyl-6-methoxyphenol + S-Adenosyl-L-homocysteine (R08769, EC 2.1.1.222). Catalysed by 2-polyprenyl-6-hydroxyphenyl methylase / 3-demethylubiquinone-9 3-methyltransferase: AT302_25380.
6) 2-Polyprenyl-6-methoxyphenol <=> 2-Methoxy-6-all-trans-polyprenyl-1,4-benzoquinol. 2-Polyprenyl-6-methoxyphenol + Oxygen <=> 2-Methoxy-6-all-trans-polyprenyl-1,4-benzoquinol + H2O (R12658, EC 1.14.13.-). Catalysed by 2-octaprenyl-6-methoxyphenol hydroxylase: AT302_04810.
7) 2-Methoxy-6-all-trans-polyprenyl-1,4-benzoquinol <=> 5-Methoxy-2-methyl-3-(all-trans-polyprenyl)benzene-1,4-diol. S-Adenosyl-L-methionine + 2-Methoxy-6-all-trans-polyprenyl-1,4-benzoquinol <=> S-Adenosyl-L-homocysteine + 5-Methoxy-2-methyl-3-(all-trans-polyprenyl)benzene-1,4-diol (R09737, EC 2.1.1.201). Catalysed by demethylmenaquinone methyltransferase / 2-methoxy-6-polyprenyl-1,4-benzoquinol methylase: AT302_12650.
8) 5-Methoxy-2-methyl-3-(all-trans-polyprenyl)benzene-1,4-diol <=> 3-Demethylubiquinol. 5-Methoxy-2-methyl-3-(all-trans-polyprenyl)benzene-1,4-diol + Reduced acceptor + Oxygen <=> 3-Demethylubiquinol + Acceptor + H2O (R12067, EC 1.14.99.60). Catalysed by 3-demethoxyubiquinol 3-hydroxylase: AT302_05305.
9) 3-Demethylubiquinol <=> Ubiquinol. S-Adenosyl-L-methionine + 3-Demethylubiquinol <=> S-Adenosyl-L-homocysteine + Ubiquinol (R12657, EC 2.1.1.64). Catalysed by 2-polyprenyl-6-hydroxyphenyl methylase / 3-demethylubiquinone-9 3-methyltransferase: AT302_25380.

Tryptophan biosynthesis, chorismate => tryptophan (module M00023, complete in this genome):
1) Chorismate <=> Anthranilate. Chorismate + Ammonia <=> Anthranilate + Pyruvate + H2O (R00985, EC 4.1.3.27). Catalysed by anthranilate synthase component I: AT302_05425; anthranilate synthase component II: AT302_05455. Alternatively: Chorismate + L-Glutamine <=> Anthranilate + Pyruvate + L-Glutamate (R00986, EC 4.1.3.27). Catalysed by anthranilate synthase component I: AT302_05425; anthranilate synthase component II: AT302_05455.
2) Anthranilate <=> N-(5-Phospho-D-ribosyl)anthranilate. N-(5-Phospho-D-ribosyl)anthranilate + Diphosphate <=> Anthranilate + 5-Phospho-alpha-D-ribose 1-diphosphate (R01073, EC 2.4.2.18). Catalysed by anthranilate phosphoribosyltransferase: AT302_05460.
3) N-(5-Phospho-D-ribosyl)anthranilate <=> 1-(2-Carboxyphenylamino)-1-deoxy-D-ribulose 5-phosphate (R03509, EC 5.3.1.24). Catalysed by phosphoribosylanthranilate isomerase: AT302_24370.
4) 1-(2-Carboxyphenylamino)-1-deoxy-D-ribulose 5-phosphate <=> Indoleglycerol phosphate. 1-(2-Carboxyphenylamino)-1-deoxy-D-ribulose 5-phosphate <=> Indoleglycerol phosphate + CO2 + H2O (R03508, EC 4.1.1.48). Catalysed by indole-3-glycerol phosphate synthase: trpC (AT302_05465).
5) Indoleglycerol phosphate <=> L-Tryptophan. L-Serine + Indoleglycerol phosphate <=> L-Tryptophan + D-Glyceraldehyde 3-phosphate + H2O (R02722, EC 4.2.1.20). Catalysed by tryptophan synthase alpha chain: AT302_24355; tryptophan synthase beta chain: AT302_24365.

Glyoxylate cycle (module M00012, complete in this genome):
1) Acetyl-CoA + Oxaloacetate <=> Citrate. Citrate + CoA <=> Acetyl-CoA + H2O + Oxaloacetate (R00351, EC 2.3.3.1, 2.3.3.5). Catalysed by citrate synthase: AT302_21035, AT302_24410, AT302_26795; 2-methylcitrate synthase: AT302_16340.
2) Citrate <=> cis-Aconitate. Citrate <=> cis-Aconitate + H2O (R01325, EC 4.2.1.3). Catalysed by aconitate hydratase: AT302_19505, AT302_24455, AT302_25925; aconitate hydratase 2 / 2-methylisocitrate dehydratase: AT302_16640.
3) cis-Aconitate <=> Isocitrate. Isocitrate <=> cis-Aconitate + H2O (R01900, EC 4.2.1.3). Catalysed by aconitate hydratase: AT302_19505, AT302_24455, AT302_25925; aconitate hydratase 2 / 2-methylisocitrate dehydratase: AT302_16640.
4) Isocitrate <=> Glyoxylate. Isocitrate <=> Succinate + Glyoxylate (R00479, EC 4.1.3.1). Catalysed by isocitrate/methylisocitrate lyase: AT302_22525.
5) Acetyl-CoA + Glyoxylate <=> (S)-Malate. (S)-Malate + CoA <=> Acetyl-CoA + H2O + Glyoxylate (R00472, EC 2.3.3.9). Catalysed by malate synthase: AT302_08510, AT302_22465.
6) (S)-Malate <=> Oxaloacetate. (S)-Malate + NAD+ <=> Oxaloacetate + NADH + H+ (R00342, EC 1.1.1.37). Catalysed by malate dehydrogenase: AT302_24445.

Threonine biosynthesis, aspartate => homoserine => threonine (module M00018, complete in this genome):
1) L-Aspartate <=> 4-Phospho-L-aspartate. ATP + L-Aspartate <=> ADP + 4-Phospho-L-aspartate (R00480, EC 2.7.2.4). Catalysed by aspartate kinase: AT302_24190.
2) 4-Phospho-L-aspartate <=> L-Aspartate 4-semialdehyde. L-Aspartate 4-semialdehyde + Orthophosphate + NADP+ <=> 4-Phospho-L-aspartate + NADPH + H+ (R02291, EC 1.2.1.11). Catalysed by aspartate-semialdehyde dehydrogenase: AT302_24385.
3) L-Aspartate 4-semialdehyde <=> L-Homoserine. L-Homoserine + NAD+ <=> L-Aspartate 4-semialdehyde + NADH + H+ (R01773, EC 1.1.1.3). Catalysed by homoserine dehydrogenase: AT302_22605. Alternatively: L-Homoserine + NADP+ <=> L-Aspartate 4-semialdehyde + NADPH + H+ (R01775, EC 1.1.1.3). Catalysed by homoserine dehydrogenase: AT302_22605.
4) L-Homoserine <=> O-Phospho-L-homoserine. ATP + L-Homoserine <=> ADP + O-Phospho-L-homoserine (R01771, EC 2.7.1.39). Catalysed by homoserine kinase type II: AT302_15995.
5) O-Phospho-L-homoserine <=> L-Threonine. O-Phospho-L-homoserine + H2O <=> L-Threonine + Orthophosphate (R01466, EC 4.2.3.1). Catalysed by threonine synthase: AT302_10835, AT302_22600.

Pantothenate biosynthesis, valine/L-aspartate => pantothenate (module M00119, complete in this genome):
1) L-Valine <=> 3-Methyl-2-oxobutanoic acid. Reaction R01214 (AT302_11525), as in step 5 of module M00019.
2) 3-Methyl-2-oxobutanoic acid <=> 2-Dehydropantoate. 5,10-Methylenetetrahydrofolate + 3-Methyl-2-oxobutanoic acid + H2O <=> Tetrahydrofolate + 2-Dehydropantoate (R01226, EC 2.1.2.11). Catalysed by 3-methyl-2-oxobutanoate hydroxymethyltransferase: AT302_03080.
3) 2-Dehydropantoate <=> (R)-Pantoate. (R)-Pantoate + NADP+ <=> 2-Dehydropantoate + NADPH + H+ (R02472, EC 1.1.1.169). Catalysed by 2-dehydropantoate 2-reductase: AT302_06585, AT302_26225.
4) New starting compound: L-Aspartate <=> beta-Alanine. L-Aspartate <=> beta-Alanine + CO2 (R00489, EC 4.1.1.11). Catalysed by aspartate 1-decarboxylase: AT302_00615.
5) (R)-Pantoate + beta-Alanine <=> Pantothenate. ATP + (R)-Pantoate + beta-Alanine <=> AMP + Diphosphate + Pantothenate (R02473, EC 6.3.2.1). Catalysed by pantoate--beta-alanine ligase: AT302_00610.

Leucine biosynthesis, 2-oxoisovalerate => 2-oxoisocaproate (module M00432, complete in this genome):
1) 3-Methyl-2-oxobutanoic acid + Acetyl-CoA <=> alpha-Isopropylmalate. alpha-Isopropylmalate + CoA <=> Acetyl-CoA + 3-Methyl-2-oxobutanoic acid + H2O (R01213, EC 2.3.3.13). Catalysed by 2-isopropylmalate synthase: AT302_12090, AT302_17020.
2) alpha-Isopropylmalate <=> (2R,3S)-3-Isopropylmalate. alpha-Isopropylmalate <=> 2-Isopropylmaleate + H2O (R03968, EC 4.2.1.33). Catalysed by 3-isopropylmalate/(R)-2-methylmalate dehydratase large subunit: AT302_15170, AT302_15895, AT302_16615, AT302_24405, AT302_25205, AT302_25760; 3-isopropylmalate/(R)-2-methylmalate dehydratase small subunit: AT302_15900, AT302_16620, AT302_24395, AT302_25755. Then: (2R,3S)-3-Isopropylmalate <=> 2-Isopropylmaleate + H2O (R04001, EC 4.2.1.33). Catalysed by 3-isopropylmalate/(R)-2-methylmalate dehydratase large subunit: AT302_15170, AT302_15895, AT302_16615, AT302_24405, AT302_25205, AT302_25760; 3-isopropylmalate/(R)-2-methylmalate dehydratase small subunit: AT302_15900, AT302_16620, AT302_24395, AT302_25755.
3) (2R,3S)-3-Isopropylmalate => 4-Methyl-2-oxopentanoate. (2R,3S)-3-Isopropylmalate + NAD+ <=> (2S)-2-Isopropyl-3-oxosuccinate + NADH + H+ (R04426, EC 1.1.1.85). Catalysed by 3-isopropylmalate dehydrogenase: AT302_24390. Then: 4-Methyl-2-oxopentanoate + CO2 <=> (2S)-2-Isopropyl-3-oxosuccinate (R01652). Non-enzymatic.

dTDP-L-Rha biosynthesis, Glc-1P => dTDP-L-Rha (module M00793, complete in this genome):
1) D-Glucose 1-phosphate <=> dTDP-glucose. dTTP + D-Glucose 1-phosphate <=> Diphosphate + dTDP-glucose (R02328, EC 2.7.7.24). Catalysed by glucose-1-phosphate thymidylyltransferase: AT302_02295.
2) dTDP-glucose <=> dTDP-4-oxo-6-deoxy-D-glucose. dTDP-glucose <=> dTDP-4-oxo-6-deoxy-D-glucose + H2O (R06513, EC 4.2.1.46). Catalysed by dTDP-glucose 4,6-dehydratase: AT302_02300.
3) dTDP-4-oxo-6-deoxy-D-glucose <=> dTDP-4-dehydro-beta-L-rhamnose (R06514, EC 5.1.3.13). Catalysed by dTDP-4-dehydrorhamnose 3,5-epimerase: AT302_02290, AT302_07055.
4) dTDP-4-dehydro-beta-L-rhamnose <=> dTDP-L-rhamnose. dTDP-L-rhamnose + NADP+ <=> dTDP-4-dehydro-beta-L-rhamnose + NADPH + H+ (R02777, EC 1.1.1.133). Catalysed by dTDP-4-dehydrorhamnose reductase: AT302_23545.

Phenylalanine biosynthesis, chorismate => phenylpyruvate => phenylalanine (module M00024, complete in this genome):
1) Chorismate <=> Prephenate (R01715, EC 5.4.99.5). Catalysed by chorismate mutase: AT302_00530; chorismate mutase / prephenate dehydratase: AT302_00805, AT302_16135.
2) Prephenate <=> Phenylpyruvate. Prephenate <=> Phenylpyruvate + H2O + CO2 (R01373, EC 4.2.1.51, 4.2.1.91). Catalysed by cyclohexadienyl dehydratase: AT302_07245; chorismate mutase / prephenate dehydratase: AT302_00805, AT302_16135.
3) Phenylpyruvate <=> L-Phenylalanine. L-Phenylalanine + 2-Oxoglutarate <=> Phenylpyruvate + L-Glutamate (R00694, EC 2.6.1.1, 2.6.1.57, 2.6.1.9). Catalysed by aspartate aminotransferase: AT302_16630; histidinol-phosphate aminotransferase: AT302_06110, AT302_24320; aromatic-amino-acid transaminase: AT302_06560, AT302_12065, AT302_24980.

Cysteine biosynthesis, serine => cysteine (module M00021, complete in this genome):
1) L-Serine <=> O-Acetyl-L-serine. L-Serine + Acetyl-CoA <=> O-Acetyl-L-serine + CoA (R00586, EC 2.3.1.30). Catalysed by serine O-acetyltransferase: AT302_20960, AT302_24235.
2) O-Acetyl-L-serine + Hydrogen sulfide <=> L-Cysteine. O-Acetyl-L-serine + Hydrogen sulfide <=> L-Cysteine + Acetate (R00897, EC 2.5.1.47). Catalysed by cysteine synthase: AT302_11460.

Heme biosynthesis, plants and bacteria, glutamate => heme (module M00121, partly present):
1) L-Glutamate <=> L-Glutamyl-tRNA(Glu). tRNA(Glu) + L-Glutamate + ATP <=> L-Glutamyl-tRNA(Glu) + Diphosphate + AMP (R05578, EC 6.1.1.17). Catalysed by glutamyl-tRNA synthetase: AT302_24250.
2) L-Glutamyl-tRNA(Glu) <=> (S)-4-Amino-5-oxopentanoate. L-Glutamyl-tRNA(Glu) + NADPH + H+ <=> (S)-4-Amino-5-oxopentanoate + tRNA(Glu) + NADP+ (R04109, EC 1.2.1.70). Catalysed by glutamyl-tRNA reductase: AT302_05580.
3) (S)-4-Amino-5-oxopentanoate <=> 5-Aminolevulinate. 5-Aminolevulinate <=> (S)-4-Amino-5-oxopentanoate (R02272, EC 5.4.3.8). Catalysed by glutamate-1-semialdehyde 2,1-aminomutase: AT302_01255.
4) 5-Aminolevulinate <=> Porphobilinogen. 2 5-Aminolevulinate <=> Porphobilinogen + 2 H2O (R00036, EC 4.2.1.24). Catalysed by porphobilinogen synthase: AT302_06330.
5) Porphobilinogen <=> Hydroxymethylbilane. 4 Porphobilinogen + H2O <=> Hydroxymethylbilane + 4 Ammonia (R00084, EC 2.5.1.61). Catalysed by hydroxymethylbilane synthase: AT302_00520.
6) Hydroxymethylbilane <=> Uroporphyrinogen III. Reaction R03165. No gene is listed for this step.
7) Uroporphyrinogen III <=> Coproporphyrinogen III. Uroporphyrinogen III <=> Coproporphyrinogen III + 4 CO2 (R03197, EC 4.1.1.37). Catalysed by uroporphyrinogen decarboxylase: AT302_07250.
8) Coproporphyrinogen III <=> Protoporphyrinogen IX. Coproporphyrinogen III + Oxygen <=> Protoporphyrinogen IX + 2 CO2 + 2 H2O (R03220, EC 1.3.3.3). Catalysed by coproporphyrinogen III oxidase: AT302_02230. Alternatively: Coproporphyrinogen III + 2 S-Adenosyl-L-methionine <=> Protoporphyrinogen IX + 2 CO2 + 2 L-Methionine + 2 5'-Deoxyadenosine (R06895, EC 1.3.98.3). Catalysed by oxygen-independent coproporphyrinogen III oxidase: AT302_08875.
9) Protoporphyrinogen IX => Protoporphyrin. Protoporphyrinogen IX + 3 Acceptor <=> Protoporphyrin + 3 Reduced acceptor (R12605, EC 1.3.99.-). Catalysed by protoporphyrinogen IX oxidase: AT302_06530, AT302_12860.
10) Protoporphyrin <=> Heme. Protoporphyrin + Fe2+ <=> Heme + 2 H+ (R00310, EC 4.98.1.1). Catalysed by protoporphyrin/coproporphyrin ferrochelatase: AT302_03150.

Photorespiration (module M00532, partly present):
1) D-Ribulose 1,5-bisphosphate <=> 2-Phosphoglycolate + 3-Phospho-D-glycerate. Reaction R03140. No gene is listed for this step.
2) 2-Phosphoglycolate <=> Glycolate. 2-Phosphoglycolate + H2O <=> Glycolate + Orthophosphate (R01334, EC 3.1.3.18). Catalysed by phosphoglycolate phosphatase: AT302_03740, AT302_05420, AT302_26885.
3) Glycolate + Oxygen <=> Glyoxylate + Hydrogen peroxide (R00475, EC 1.1.3.15). Catalysed by glycolate dehydrogenase FAD-linked subunit: AT302_03210, AT302_03835; glycolate dehydrogenase FAD-binding subunit: AT302_03220, AT302_03840; glycolate dehydrogenase iron-sulfur subunit: AT302_03845.
4) Hydrogen peroxide <=> Oxygen. 2 Hydrogen peroxide <=> Oxygen + 2 H2O (R00009, EC 1.11.1.6). Catalysed by catalase: AT302_09840, AT302_13120.
5) From the product of step 3: Glyoxylate + L-Glutamate <=> 2-Oxoglutarate + Glycine. Glycine + 2-Oxoglutarate <=> Glyoxylate + L-Glutamate (R00372, EC 2.6.1.44, 2.6.1.-). Catalysed by alanine-glyoxylate transaminase / serine-glyoxylate transaminase / serine-pyruvate transaminase: AT302_14595; 2-aminoadipate transaminase: AT302_12420, AT302_25090.
  Alternative to step 5: Glyoxylate => Glycine. L-Alanine + Glyoxylate <=> Pyruvate + Glycine (R00369, EC 2.6.1.44, 2.6.1.-). Catalysed by alanine-glyoxylate transaminase / serine-glyoxylate transaminase / serine-pyruvate transaminase: AT302_14595; 2-aminoadipate transaminase: AT302_12420, AT302_25090.
6) Glycine <=> L-Serine. 5,10-Methylenetetrahydrofolate + Glycine + H2O <=> Tetrahydrofolate + L-Serine (R00945, EC 2.1.2.1). Catalysed by glycine hydroxymethyltransferase: glyA (AT302_14950).
7) L-Serine + Glyoxylate <=> Hydroxypyruvate + Glycine (R00588, EC 2.6.1.45). Catalysed by alanine-glyoxylate transaminase / serine-glyoxylate transaminase / serine-pyruvate transaminase: AT302_14595.
8) Hydroxypyruvate <=> D-Glycerate. D-Glycerate + NAD+ <=> Hydroxypyruvate + NADH + H+ (R01388, EC 1.1.1.81). Catalysed by glyoxylate/hydroxypyruvate/2-ketogluconate reductase: AT302_03790, AT302_12870; glyoxylate/hydroxypyruvate reductase: AT302_10145, AT302_11695, AT302_13300. Alternatively: D-Glycerate + NADP+ <=> Hydroxypyruvate + NADPH + H+ (R01392, EC 1.1.1.79, 1.1.1.81). Catalysed by glyoxylate/hydroxypyruvate/2-ketogluconate reductase: AT302_03790, AT302_12870; glyoxylate/hydroxypyruvate reductase: AT302_10145, AT302_11695, AT302_13300.
9) D-Glycerate <=> 3-Phospho-D-glycerate. Reaction R01514. No gene is listed for this step.
10) From the product of step 7: Glycine <=> Ammonia. Glycine + Tetrahydrofolate + NAD+ <=> 5,10-Methylenetetrahydrofolate + Ammonia + CO2 + NADH + H+ (R01221, EC 1.4.1.27). Catalysed by glycine cleavage system P protein (glycine dehydrogenase): AT302_07300; dihydrolipoyl dehydrogenase: AT302_17570, AT302_23875; glycine cleavage system T protein (aminomethyltransferase): AT302_07310; glycine cleavage system H protein: AT302_07305.

Riboflavin biosynthesis, plants and bacteria, GTP => riboflavin/FMN/FAD (module M00125, partly present):
1) GTP <=> 2,5-Diamino-6-(5-phospho-D-ribosylamino)pyrimidin-4(3H)-one. GTP + 4 H2O <=> Formate + 2,5-Diamino-6-(5-phospho-D-ribosylamino)pyrimidin-4(3H)-one + 2 Orthophosphate (R00425, EC 3.5.4.25). Catalysed by GTP cyclohydrolase II: AT302_25845; 3,4-dihydroxy 2-butanone 4-phosphate synthase / GTP cyclohydrolase II: AT302_01335.
2) 2,5-Diamino-6-(5-phospho-D-ribosylamino)pyrimidin-4(3H)-one <=> 5-Amino-6-(5'-phosphoribosylamino)uracil. 2,5-Diamino-6-(5-phospho-D-ribosylamino)pyrimidin-4(3H)-one + H2O <=> 5-Amino-6-(5'-phosphoribosylamino)uracil + Ammonia (R03459, EC 3.5.4.26). Catalysed by diaminohydroxyphosphoribosylaminopyrimidine deaminase / 5-amino-6-(5-phosphoribosylamino)uracil reductase: AT302_01275.
3) 5-Amino-6-(5'-phosphoribosylamino)uracil <=> 5-Amino-6-(5'-phospho-D-ribitylamino)uracil. 5-Amino-6-(5'-phospho-D-ribitylamino)uracil + NADP+ <=> 5-Amino-6-(5'-phosphoribosylamino)uracil + NADPH + H+ (R03458, EC 1.1.1.193). Catalysed by diaminohydroxyphosphoribosylaminopyrimidine deaminase / 5-amino-6-(5-phosphoribosylamino)uracil reductase: AT302_01275.
4) 5-Amino-6-(5'-phospho-D-ribitylamino)uracil <=> 5-Amino-6-(1-D-ribitylamino)uracil. Reaction R07280. No gene is listed for this step.
5) New starting compound: D-Ribulose 5-phosphate <=> L-3,4-Dihydroxybutan-2-one 4-phosphate. D-Ribulose 5-phosphate <=> L-3,4-Dihydroxybutan-2-one 4-phosphate + Formate (R07281, EC 4.1.99.12). Catalysed by 3,4-dihydroxy 2-butanone 4-phosphate synthase: AT302_15290; 3,4-dihydroxy 2-butanone 4-phosphate synthase / GTP cyclohydrolase II: AT302_01335.
6) 5-Amino-6-(1-D-ribitylamino)uracil + L-3,4-Dihydroxybutan-2-one 4-phosphate <=> 6,7-Dimethyl-8-(D-ribityl)lumazine. 5-Amino-6-(1-D-ribitylamino)uracil + L-3,4-Dihydroxybutan-2-one 4-phosphate <=> 6,7-Dimethyl-8-(D-ribityl)lumazine + 2 H2O + Orthophosphate (R04457, EC 2.5.1.78). Catalysed by 6,7-dimethyl-8-ribityllumazine synthase: AT302_00150, AT302_01340.
7) 6,7-Dimethyl-8-(D-ribityl)lumazine <=> Riboflavin. 2 6,7-Dimethyl-8-(D-ribityl)lumazine <=> Riboflavin + 5-Amino-6-(1-D-ribitylamino)uracil (R00066, EC 2.5.1.9). Catalysed by riboflavin synthase: AT302_23075.
8) Riboflavin <=> FMN. ATP + Riboflavin <=> ADP + FMN (R00549, EC 2.7.1.26). Catalysed by riboflavin kinase / FMN adenylyltransferase: AT302_02705.
9) FMN <=> FAD. ATP + FMN <=> Diphosphate + FAD (R00161, EC 2.7.7.2). Catalysed by riboflavin kinase / FMN adenylyltransferase: AT302_02705.

C5 isoprenoid biosynthesis, non-mevalonate pathway (module M00096, partly present):
1) D-Glyceraldehyde 3-phosphate + Pyruvate <=> 1-Deoxy-D-xylulose 5-phosphate. Pyruvate + D-Glyceraldehyde 3-phosphate <=> 1-Deoxy-D-xylulose 5-phosphate + CO2 (R05636, EC 2.2.1.7). Catalysed by 1-deoxy-D-xylulose-5-phosphate synthase: AT302_16060, AT302_26660.
2) 1-Deoxy-D-xylulose 5-phosphate <=> 2-C-Methyl-D-erythritol 4-phosphate. 2-C-Methyl-D-erythritol 4-phosphate + NADP+ <=> 1-Deoxy-D-xylulose 5-phosphate + NADPH + H+ (R05688, EC 1.1.1.267). Catalysed by 1-deoxy-D-xylulose-5-phosphate reductoisomerase: AT302_22290.
3) 2-C-Methyl-D-erythritol 4-phosphate <=> 4-(Cytidine 5'-diphospho)-2-C-methyl-D-erythritol. 2-C-Methyl-D-erythritol 4-phosphate + CTP <=> 4-(Cytidine 5'-diphospho)-2-C-methyl-D-erythritol + Diphosphate (R05633, EC 2.7.7.60). Catalysed by 2-C-methyl-D-erythritol 4-phosphate cytidylyltransferase: AT302_17855.
4) 4-(Cytidine 5'-diphospho)-2-C-methyl-D-erythritol <=> 2-Phospho-4-(cytidine 5'-diphospho)-2-C-methyl-D-erythritol. 4-(Cytidine 5'-diphospho)-2-C-methyl-D-erythritol + ATP <=> 2-Phospho-4-(cytidine 5'-diphospho)-2-C-methyl-D-erythritol + ADP (R05634, EC 2.7.1.148). Catalysed by 4-diphosphocytidyl-2-C-methyl-D-erythritol kinase: AT302_11025.
5) 2-Phospho-4-(cytidine 5'-diphospho)-2-C-methyl-D-erythritol <=> 2-C-Methyl-D-erythritol 2,4-cyclodiphosphate. 2-Phospho-4-(cytidine 5'-diphospho)-2-C-methyl-D-erythritol <=> 2-C-Methyl-D-erythritol 2,4-cyclodiphosphate + CMP (R05637, EC 4.6.1.12). Catalysed by 2-C-methyl-D-erythritol 2,4-cyclodiphosphate synthase: AT302_17860.
